EMBL GEMs Dielma fastidiosa JC13: Glycerolipid metabolism
Organism: Dielma fastidiosa JC13
3 reactions and 4 genes.
The model file names no subsystems; reactions are grouped by the subsystem or pathway that their identifiers have in BiGG, VMH, KEGG or MetaCyc, so a group may be only a fragment of its pathway.

- D-Glyceraldehyde + H+ + NADPH → Glycerol + NADP+ in the cytosol. Alcohol dehydrogenase  glycerol  NADP (EC 1.1.1.72), encoded by WP_022938593.1.
- ATP + Dihydroxyacetone → ADP + Dihydroxyacetone phosphate + H+ in the cytosol. Dihydroxyacetone kinase (EC 2.7.1.29), encoded by WP_026880804.1 or WP_084744430.1.
- D-Glyceraldehyde + H2O + NAD+ → (R)-Glycerate + 2 H+ + NADH in the cytosol. D-Glyceraldehyde dehydrogenase (EC 1.2.1.3), encoded by WP_022936713.1.